AGORA2 Staphylococcus lugdunensis VCU139: Selenoamino acid metabolism
Organism: Staphylococcus lugdunensis VCU139
3 reactions and 7 genes.

1. Se-Adenosylselenohomocysteine Hydrolase (SEAHCYSHYD), EC 3.3.1.1
   Water + Se-Adenosylselenohomocysteine -> Adenosine + Selenohomocysteine  (cytosol)
   Genes: AL499_RS11640 [WP_002477934.1]
   MetaNetX MNXR4794

2. Selanocystathionine Beta-Synthase (SELCYSTS), EC 4.2.1.22
   Selenohomocysteine + L-serine -> Water + Selenocystathionine  (cytosol)
   Genes: SEVCU139_RS03055
   MetaNetX MNXR4803

3. selenocysteine synthase (SELCYSS), EC 2.9.1.1
   Selenophosphate + L-Seryl-tRNA(Sec) -> proton + hydrogenphosphate + L-Selenocysteinyl-tRNA(Sec)  (cytosol)
   Genes: AL499_RS06275 [WP_002492156.1] or mhqD [WP_002492578.1] or AL499_RS09280 [WP_002492534.1] or AL499_RS04515 [WP_002479324.1] or SEVCU139_RS08445